Phosphotransferase system (PTS) - Brucella abortus bv. 6 870
KEGG pathway babr02060
Organism: Brucella abortus bv. 6 870 (Prokaryotes > Bacteria > Alphaproteobacteria > Brucella)
Derived from the reference map by orthology, which does not show that the pathway is active here.
Class: Environmental Information Processing > Membrane transport

The phosphoenolpyruvate (PEP)-dependent phosphotransferase system (PTS) is a major mechanism used by bacteria for uptake of carbohydrates, particularly hexoses, hexitols, and disaccharides, where the source of energy is from PEP. The PTS consists of two general components, enzyme I (EI) and histidine phosphocarrier protein (HPr), and of membrane-bound sugar specific permeases (enzymes II). Each enzyme II (EII) complex consists of one or two hydrophobic integral membrane domains (domains C and D) and two hydrophilic domains (domains A and B). EII complexes may exist as distinct proteins or as a single multidomain protein. The PTS catalyzes the uptake of carbohydrates and their conversion into their respective phosphoesters during transport. There are four successive phosphoryl transfers in the PTS. Initial autophosphorylation of EI, using PEP as a substrate, is followed by transfer of the phosphoryl group from EI to HPr. EIIA catalyzes the self-phosphoryl transfer from HPr after which the phosphoryl group is transferred to histidine or cysteine residues of EIIB. The sugar is transported through the membrane-bound EIIC and is phosphorylated by the appropriate sugar-specific EIIB.

Interactions and regulation (reference wiring, genes placed by orthology):
  Key: -> activation, -| inhibition, => induced expression, =| repressed expression, --- binding, -+- dissociation, ..> indirect effect, -/- lost interaction, ... state change.
  DO74_1946 [ptsH] -> DO74_1947 [manXa] (phosphorylation)
  DO74_1947 [manXa] is linked to D-Mannose 6-phosphate (relation type not given)
  D-Mannose is linked to DO74_1947 [manXa] (relation type not given)
  Nitrogen is linked to ptsN (relation type not given)

Genes:
  DO74_1946: phosphocarrier, HPr family protein [K02784]
  DO74_1947: PTS system fructose IIA component family protein [K02793; EC 2.7.1.191]
  ptsP (DO74_72): phosphoenolpyruvate-protein phosphotransferase [K08484; EC 2.7.3.9]
  ptsN (DO74_1704): PTS IIA-like nitrogen-regulatory protein PtsN [K02806; EC 2.7.1.-]
